A KEGG organism pathway
Organism: Fictibacillus phosphorivorans (Prokaryotes > Bacteria > Bacilli > Fictibacillus) (part 3 of 3)
Projected from a reference pathway through KEGG orthologs, so not all of it need apply to this organism.

Further reactions
- ADP <=> ATP. ATP + NDP <=> ADP + Nucleoside triphosphate (R00331, EC 2.7.4.6). Catalysed by nucleoside-diphosphate kinase: ABE65_013095.
- L-Ornithine <=> L-Glutamate 5-semialdehyde. L-Ornithine + 2-Oxoglutarate <=> L-Glutamate 5-semialdehyde + L-Glutamate (R00667, EC 2.6.1.13). Catalysed by ornithine--oxo-acid transaminase: rocD (ABE65_007190).
- L-Glutamate 5-semialdehyde <=> L-Glutamyl 5-phosphate. L-Glutamate 5-semialdehyde + Orthophosphate + NADP+ <=> L-Glutamyl 5-phosphate + NADPH + H+ (R03313, EC 1.2.1.41). Catalysed by glutamate-5-semialdehyde dehydrogenase: proA (ABE65_002185).
- N-Acetyl-L-glutamate 5-semialdehyde <=> N-Acetyl-L-glutamate 5-phosphate. N-Acetyl-L-glutamate 5-semialdehyde + Orthophosphate + NADP+ <=> N-Acetyl-L-glutamate 5-phosphate + NADPH + H+ (R03443, EC 1.2.1.38). Catalysed by N-acetyl-gamma-glutamyl-phosphate reductase: ABE65_016590.
- S-Adenosylmethioninamine + Putrescine <=> Spermidine. S-Adenosylmethioninamine + Putrescine <=> 5'-Methylthioadenosine + Spermidine (R01920, EC 2.5.1.16). Catalysed by spermidine synthase: ABE65_001780, ABE65_011720, ABE65_020360.
- sn-Glycerol 3-phosphate <=> Glycerone phosphate. sn-Glycerol 3-phosphate + NAD+ <=> Glycerone phosphate + NADH + H+ (R00842, EC 1.1.1.94). Catalysed by glycerol-3-phosphate dehydrogenase (NAD(P)+): gpsA (ABE65_013165).
- sn-Glycerol 3-phosphate <=> Glycerone phosphate. sn-Glycerol 3-phosphate + NADP+ <=> Glycerone phosphate + NADPH + H+ (R00844, EC 1.1.1.94). Catalysed by glycerol-3-phosphate dehydrogenase (NAD(P)+): gpsA.
- sn-Glycerol 3-phosphate <=> Glycerone phosphate. sn-Glycerol 3-phosphate + FAD <=> Glycerone phosphate + FADH2 (R00848, EC 1.1.5.3). Catalysed by glycerol-3-phosphate dehydrogenase: ABE65_019975.
- sn-Glycerol 3-phosphate <=> 1-Acyl-sn-glycerol 3-phosphate. Acyl phosphate + sn-Glycerol 3-phosphate <=> 1-Acyl-sn-glycerol 3-phosphate + Orthophosphate (R12241, EC 2.3.1.275). Catalysed by acyl phosphate:glycerol-3-phosphate acyltransferase: ABE65_009525, ABE65_013170, ABE65_021170.
- D-Ribulose 5-phosphate <=> D-Xylulose 5-phosphate (R01529, EC 5.1.3.1). Catalysed by ribulose-phosphate 3-epimerase: ABE65_008400.
- 2-Polyprenyl-6-methoxy-1,4-benzoquinone <=> 2-Polyprenyl-3-methyl-6-methoxy-1,4-benzoquinone. 2-Polyprenyl-6-methoxy-1,4-benzoquinone + S-Adenosyl-L-methionine <=> 2-Polyprenyl-3-methyl-6-methoxy-1,4-benzoquinone + S-Adenosyl-L-homocysteine (R08774). Catalysed by demethylmenaquinone methyltransferase / 2-methoxy-6-polyprenyl-1,4-benzoquinol methylase: ABE65_013120.
- D-Fructose 6-phosphate <=> D-Fructose 1,6-bisphosphate. ATP + D-Fructose 6-phosphate <=> ADP + D-Fructose 1,6-bisphosphate (R00756, EC 2.7.1.11). Catalysed by 6-phosphofructokinase 1: ABE65_015515.
- D-Fructose 1,6-bisphosphate <=> Glycerone phosphate + D-Glyceraldehyde 3-phosphate (R01068, EC 4.1.2.13). Catalysed by fructose-bisphosphate aldolase, class II: ABE65_020240.
- D-Glyceraldehyde 3-phosphate <=> Glycerone phosphate (R01015, EC 5.3.1.1). Catalysed by triosephosphate isomerase (TIM): tpiA (ABE65_017175).
- D-Glyceraldehyde 3-phosphate <=> 3-Phospho-D-glyceroyl phosphate. D-Glyceraldehyde 3-phosphate + Orthophosphate + NAD+ <=> 3-Phospho-D-glyceroyl phosphate + NADH + H+ (R01061, EC 1.2.1.12, 1.2.1.59). Catalysed by glyceraldehyde 3-phosphate dehydrogenase (phosphorylating): ABE65_017185; glyceraldehyde-3-phosphate dehydrogenase (NAD(P)+) (phosphorylating): ABE65_015440.
- D-Glyceraldehyde 3-phosphate <=> 3-Phospho-D-glyceroyl phosphate. D-Glyceraldehyde 3-phosphate + Orthophosphate + NADP+ <=> 3-Phospho-D-glyceroyl phosphate + NADPH + H+ (R01063, EC 1.2.1.59). Catalysed by glyceraldehyde-3-phosphate dehydrogenase (NAD(P)+) (phosphorylating): ABE65_015440.
- D-Glyceraldehyde 3-phosphate + D-Fructose 6-phosphate <=> D-Erythrose 4-phosphate + D-Xylulose 5-phosphate. D-Fructose 6-phosphate + D-Glyceraldehyde 3-phosphate <=> D-Erythrose 4-phosphate + D-Xylulose 5-phosphate (R01067, EC 2.2.1.1). Catalysed by transketolase: ABE65_009150.
- D-Glyceraldehyde 3-phosphate + Sedoheptulose 7-phosphate <=> D-Xylulose 5-phosphate + D-Ribose 5-phosphate. Sedoheptulose 7-phosphate + D-Glyceraldehyde 3-phosphate <=> D-Ribose 5-phosphate + D-Xylulose 5-phosphate (R01641, EC 2.2.1.1). Catalysed by transketolase: ABE65_009150.
- D-Ribose 5-phosphate <=> 5-Phospho-alpha-D-ribose 1-diphosphate. ATP + D-Ribose 5-phosphate <=> AMP + 5-Phospho-alpha-D-ribose 1-diphosphate (R01049, EC 2.7.6.1). Catalysed by ribose-phosphate pyrophosphokinase: ABE65_000260.
- D-Ribose 5-phosphate <=> D-Ribulose 5-phosphate (R01056, EC 5.3.1.6). Catalysed by ribose 5-phosphate isomerase B: ABE65_020110.
- D-Glyceraldehyde 3-phosphate + Sedoheptulose 7-phosphate <=> D-Erythrose 4-phosphate + D-Fructose 6-phosphate. Sedoheptulose 7-phosphate + D-Glyceraldehyde 3-phosphate <=> D-Erythrose 4-phosphate + D-Fructose 6-phosphate (R08575, EC 2.2.1.2). Catalysed by transaldolase: ABE65_020235.
- D-Fructose 6-phosphate <=> D-Fructose 1,6-bisphosphate. D-Fructose 1,6-bisphosphate + H2O <=> D-Fructose 6-phosphate + Orthophosphate (R00762, EC 3.1.3.11). Catalysed by fructose-1,6-bisphosphatase II: glpX (ABE65_020225).
- 2-Oxoadipate <=> Glutaryl-CoA. 2-Oxoadipate + CoA + NAD+ <=> Glutaryl-CoA + CO2 + NADH + H+ (R01933, EC 1.2.1.-). Catalysed by dihydrolipoyl dehydrogenase: ABE65_003885, ABE65_007845, ABE65_013715; 2-oxoglutarate dehydrogenase E2 component (dihydrolipoamide succinyltransferase): ABE65_009670.
- Deacetylcephalosporin C <=> Cephalosporin C. Cephalosporin C + H2O <=> Deacetylcephalosporin C + Acetate (R03062, EC 3.1.1.41). Catalysed by cephalosporin-C deacetylase: ABE65_018530.
- Indole <=> L-Tryptophan. L-Serine + Indole <=> L-Tryptophan + H2O (R00674, EC 4.2.1.20). Catalysed by tryptophan synthase alpha chain: ABE65_013065; tryptophan synthase beta chain: ABE65_013070.
- S-Adenosyl-L-methionine <=> S-Adenosylmethioninamine. S-Adenosyl-L-methionine + H+ <=> S-Adenosylmethioninamine + CO2 (R00178, EC 4.1.1.50). Catalysed by S-adenosylmethionine decarboxylase: ABE65_009895, ABE65_015435.
- 2,3,4,5-Tetrahydrodipicolinate <=> N-Acetyl-L-2-amino-6-oxopimelate. 2,3,4,5-Tetrahydrodipicolinate + Acetyl-CoA + H2O <=> N-Acetyl-L-2-amino-6-oxopimelate + CoA (R04364, EC 2.3.1.89). Catalysed by tetrahydrodipicolinate N-acetyltransferase: ABE65_007775.
- L-Arginine <=> Urea + L-Ornithine. L-Arginine + H2O <=> L-Ornithine + Urea (R00551, EC 3.5.3.1). Catalysed by arginase: ABE65_000870.
- L-Arginine <=> Agmatine. L-Arginine <=> Agmatine + CO2 (R00566, EC 4.1.1.19). Catalysed by arginine decarboxylase: ABE65_007870.
- Agmatine <=> Putrescine. Agmatine + H2O <=> Putrescine + Urea (R01157, EC 3.5.3.11). Catalysed by agmatinase: ABE65_020355.
- Propanoyl-CoA <=> (S)-Methylmalonyl-CoA. ATP + Propanoyl-CoA + HCO3- <=> ADP + Orthophosphate + (S)-Methylmalonyl-CoA (R01859, EC 6.4.1.3). Catalysed by propionyl-CoA carboxylase beta subunit: ABE65_013650.
- Prephenate <=> 3-(4-Hydroxyphenyl)pyruvate. Prephenate + NAD+ <=> 3-(4-Hydroxyphenyl)pyruvate + CO2 + NADH + H+ (R01728, EC 1.3.1.12). Catalysed by prephenate dehydrogenase: ABE65_009705.
- Isocitrate <=> Oxalosuccinate. Isocitrate + NADP+ <=> Oxalosuccinate + NADPH + H+ (R01899, EC 1.1.1.42). Catalysed by isocitrate dehydrogenase: ABE65_015485.
- Oxalosuccinate <=> 2-Oxoglutarate. Oxalosuccinate <=> 2-Oxoglutarate + CO2 (R00268, EC 1.1.1.42). Catalysed by isocitrate dehydrogenase: ABE65_015485.
- (S)-Malate <=> Oxaloacetate. (S)-Malate + Quinone <=> Oxaloacetate + Hydroquinone (R00361, EC 1.1.5.4). Catalysed by malate dehydrogenase (quinone): ABE65_010865.
- (S)-Malate <=> Fumarate. (S)-Malate <=> Fumarate + H2O (R01082, EC 4.2.1.2). Catalysed by fumarate hydratase, class I: ABE65_002475.
- D-Glucose 1-phosphate <=> alpha-D-Glucose 6-phosphate (R00959, EC 5.4.2.2). Catalysed by phosphoglucomutase: ABE65_003125.
- alpha-D-Glucose 6-phosphate <=> beta-D-Glucose 6-phosphate (R02739, EC 5.3.1.9). Catalysed by glucose-6-phosphate isomerase: ABE65_016375.
- beta-D-Glucose 6-phosphate <=> D-Glucono-1,5-lactone 6-phosphate. beta-D-Glucose 6-phosphate + NADP+ <=> D-Glucono-1,5-lactone 6-phosphate + NADPH + H+ (R02736, EC 1.1.1.363, 1.1.1.49). Catalysed by glucose-6-phosphate 1-dehydrogenase: ABE65_009350.
- 6-Phospho-D-gluconate <=> D-Ribulose 5-phosphate. 6-Phospho-D-gluconate + NADP+ <=> D-Ribulose 5-phosphate + CO2 + NADPH + H+ (R01528, EC 1.1.1.44). Catalysed by 6-phosphogluconate dehydrogenase: ABE65_006725.
- 6-Phospho-D-gluconate <=> D-Ribulose 5-phosphate. 6-Phospho-D-gluconate + NAD+ <=> D-Ribulose 5-phosphate + CO2 + NADH + H+ (R10221, EC 1.1.1.343). Catalysed by 6-phosphogluconate dehydrogenase: ABE65_006725.
- beta-D-Glucose 6-phosphate <=> D-Glucono-1,5-lactone 6-phosphate. beta-D-Glucose 6-phosphate + NAD+ <=> D-Glucono-1,5-lactone 6-phosphate + NADH + H+ (R10907, EC 1.1.1.363). Catalysed by glucose-6-phosphate 1-dehydrogenase: ABE65_009350.
- alpha-D-Glucose 6-phosphate <=> beta-D-Fructose 6-phosphate (R02740, EC 5.3.1.9). Catalysed by glucose-6-phosphate isomerase: ABE65_016375.
- alpha-D-Glucose 6-phosphate <=> D-Fructose 6-phosphate (R13199, EC 5.3.1.9). Catalysed by glucose-6-phosphate isomerase: ABE65_016375.
- D-Glucose 1-phosphate <=> D-Glucose 6-phosphate (R08639, EC 5.4.2.2). Catalysed by phosphoglucomutase: ABE65_003125.
- D-Glucose 6-phosphate <=> D-Glucose. ATP + D-Glucose <=> ADP + D-Glucose 6-phosphate (R00299, EC 2.7.1.2). Catalysed by glucokinase: ABE65_014035.
- D-Gluconic acid <=> 6-Phospho-D-gluconate. ATP + D-Gluconic acid <=> ADP + 6-Phospho-D-gluconate (R01737, EC 2.7.1.12). Catalysed by gluconokinase: ABE65_010080, ABE65_020095.
- D-Glucose 6-phosphate <=> D-Fructose 6-phosphate (R00771, EC 5.3.1.9). Catalysed by glucose-6-phosphate isomerase: ABE65_016375.
- 1D-myo-Inositol 3-phosphate <=> myo-Inositol. 1D-myo-Inositol 3-phosphate + H2O <=> myo-Inositol + Orthophosphate (R01187, EC 3.1.3.25). Catalysed by myo-inositol-1(or 4)-monophosphatase: ABE65_007890.
- Starch <=> D-Glucose 1-phosphate. Starch + Orthophosphate <=> Amylose + D-Glucose 1-phosphate (R02111, EC 2.4.1.1). Catalysed by pullulanase: ABE65_015885.
- Starch <=> Maltose + Dextrin. Starch <=> Dextrin + Maltose (R02112, EC 3.2.1.133). Catalysed by cyclomaltodextrinase / maltogenic alpha-amylase / neopullulanase: ABE65_007280.
- Maltodextrin <=> Maltose. Maltodextrin + H2O <=> Maltose (R11262, EC 3.2.1.133). Catalysed by cyclomaltodextrinase / maltogenic alpha-amylase / neopullulanase: ABE65_007280.
- L-Homoserine <=> O-Succinyl-L-homoserine. Succinyl-CoA + L-Homoserine <=> CoA + O-Succinyl-L-homoserine (R01777, EC 2.3.1.46). Catalysed by homoserine O-acetyltransferase/O-succinyltransferase: ABE65_004500.
- Succinate <=> Succinyl-CoA. ATP + Succinate + CoA <=> ADP + Orthophosphate + Succinyl-CoA (R00405, EC 6.2.1.5). Catalysed by succinyl-CoA synthetase alpha subunit: ABE65_008560; succinyl-CoA synthetase beta subunit: sucC (ABE65_008555).
- Succinate <=> Fumarate. Quinone + Succinate <=> Hydroquinone + Fumarate (R02164, EC 1.3.5.1). Catalysed by succinate dehydrogenase flavoprotein subunit: sdhA (ABE65_015240); succinate dehydrogenase iron-sulfur subunit: sdhB (ABE65_015235); succinate dehydrogenase cytochrome b subunit: ABE65_015245.
- L-Threonine <=> Glycine. L-Threonine <=> Glycine + Acetaldehyde (R00751, EC 4.1.2.48). Catalysed by threonine aldolase: ABE65_009540.
- L-Threonine <=> 2-Oxobutanoate. L-Threonine <=> 2-Oxobutanoate + Ammonia (R00996, EC 4.3.1.19). Catalysed by threonine dehydratase: ABE65_015125.
- Penicillin <=> 6-Aminopenicillanate. Penicillin + H2O <=> Carboxylate + 6-Aminopenicillanate (R02170, EC 3.5.1.11). Catalysed by penicillin G amidase: ABE65_004320.
- Penicillin <=> Penicilloic acid. Penicillin + H2O <=> Penicilloic acid (R06363, EC 3.5.2.6). Catalysed by beta-lactamase class A: ABE65_011985.
- Fe-coproporphyrin III <=> Coproporphyrin III. Fe-coproporphyrin III + 2 H+ <=> Coproporphyrin III + Fe2+ (R11329, EC 4.99.1.9). Catalysed by protoporphyrin/coproporphyrin ferrochelatase: ABE65_003675.
- Aminofructose 6-phosphate <=> Iminoerythrose 4-phosphate. Aminofructose 6-phosphate + D-Ribose 5-phosphate <=> Iminoerythrose 4-phosphate + Sedoheptulose 7-phosphate (R06590, EC 2.2.1.1). Catalysed by transketolase: ABE65_009150.
- 4,4'-Diaponeurosporene <=> 4,4'-Diaponeurosporenic acid. 4,4'-Diaponeurosporene + 3 Reduced acceptor + 3 Oxygen <=> 4,4'-Diaponeurosporenic acid + 3 Acceptor + 4 H2O (R07654). Catalysed by diapolycopene oxygenase: ABE65_002095, ABE65_002110.
- 4,4'-Diaponeurosporene <=> 4,4'-Diapolycopene. 4,4'-Diaponeurosporene + FAD <=> 4,4'-Diapolycopene + FADH2 (R09746, EC 1.3.8.2). Catalysed by 4,4'-diapophytoene desaturase: ABE65_002075.
- 4,4'-Diapolycopene <=> 4,4'-Diapolycopenedial. 4,4'-Diapolycopene + 4 Reduced acceptor + 4 Oxygen <=> 4,4'-Diapolycopenedial + 4 Acceptor + 6 H2O (R09671, EC 1.14.99.44). Catalysed by diapolycopene oxygenase: ABE65_002095, ABE65_002110.
- AMP <=> ADP. ATP + AMP <=> 2 ADP (R00127, EC 2.7.4.3). Catalysed by adenylate kinase: ABE65_000705.
- IMP <=> 1-(5'-Phosphoribosyl)-5-formamido-4-imidazolecarboxamide. IMP + H2O <=> 1-(5'-Phosphoribosyl)-5-formamido-4-imidazolecarboxamide (R01127, EC 3.5.4.10). Catalysed by phosphoribosylaminoimidazolecarboxamide formyltransferase / IMP cyclohydrolase: purH (ABE65_001400).
- IMP <=> Xanthosine 5'-phosphate. IMP + NAD+ + H2O <=> Xanthosine 5'-phosphate + NADH + H+ (R01130, EC 1.1.1.205). Catalysed by IMP dehydrogenase: ABE65_000015.
- Xanthosine 5'-phosphate <=> Xanthine. Xanthosine 5'-phosphate + Diphosphate <=> Xanthine + 5-Phospho-alpha-D-ribose 1-diphosphate (R02142, EC 2.4.2.22, 2.4.2.8). Catalysed by hypoxanthine phosphoribosyltransferase: ABE65_000355; xanthine phosphoribosyltransferase: ABE65_009960.
- Xanthosine 5'-phosphate <=> Xanthosine. Xanthosine 5'-phosphate + H2O <=> Xanthosine + Orthophosphate (R02719, EC 3.1.3.5). Catalysed by 5'-nucleotidase / UDP-sugar diphosphatase: ABE65_020475.
- Xanthosine <=> Xanthine. Xanthosine + H2O <=> Xanthine + D-Ribose (R02143, EC 3.2.2.1). Catalysed by purine nucleosidase: ABE65_019585.
- Xanthosine <=> Xanthine. Xanthosine + Orthophosphate <=> Xanthine + alpha-D-Ribose 1-phosphate (R02297, EC 2.4.2.1). Catalysed by purine-nucleoside phosphorylase: ABE65_013460; purine-nucleoside phosphorylase: ABE65_018870.
- L-Asparagine <=> L-Aspartate. L-Asparagine + H2O <=> L-Aspartate + Ammonia (R00485, EC 3.5.1.1). Catalysed by L-asparaginase: ABE65_013220.
- Sulfate <=> Adenylyl sulfate. ATP + Sulfate <=> Diphosphate + Adenylyl sulfate (R00529, EC 2.7.7.4). Catalysed by sulfate adenylyltransferase: sat (ABE65_007660), sat (ABE65_010050).
- L-Asparagine <=> L-Aspartate. ATP + L-Aspartate + L-Glutamine + H2O <=> AMP + Diphosphate + L-Asparagine + L-Glutamate (R00578, EC 6.3.5.4). Catalysed by asparagine synthase (glutamine-hydrolysing): ABE65_007270, ABE65_016395.
- N-Acetylornithine <=> L-Ornithine. N-Acetylornithine + H2O <=> Acetate + L-Ornithine (R00669, EC 3.5.1.16). Catalysed by acetylornithine deacetylase: ABE65_009405.
- 5-Phosphoribosylamine <=> 5-Phospho-alpha-D-ribose 1-diphosphate. 5-Phosphoribosylamine + Diphosphate + L-Glutamate <=> L-Glutamine + 5-Phospho-alpha-D-ribose 1-diphosphate + H2O (R01072, EC 2.4.2.14). Catalysed by amidophosphoribosyltransferase: ABE65_001385.
- L-Leucine <=> 4-Methyl-2-oxopentanoate. L-Leucine + H2O + NAD+ <=> 4-Methyl-2-oxopentanoate + Ammonia + NADH + H+ (R01088, EC 1.4.1.9). Catalysed by leucine dehydrogenase: ABE65_013725.
- L-Leucine <=> 4-Methyl-2-oxopentanoate. L-Leucine + 2-Oxoglutarate <=> 4-Methyl-2-oxopentanoate + L-Glutamate (R01090, EC 2.6.1.42). Catalysed by branched-chain amino acid aminotransferase: ABE65_015170.
- Butanoyl-CoA <=> Crotonoyl-CoA. Butanoyl-CoA + FAD <=> FADH2 + Crotonoyl-CoA (R01175, EC 1.3.8.1). Catalysed by butyryl-CoA dehydrogenase: ABE65_020280.
- beta-D-Glucose <=> beta-D-Glucose 6-phosphate. ATP + beta-D-Glucose <=> ADP + beta-D-Glucose 6-phosphate (R01600, EC 2.7.1.2). Catalysed by glucokinase: ABE65_014035.
- Apo-[acyl-carrier protein] <=> Acyl-carrier protein. CoA + Apo-[acyl-carrier protein] <=> Adenosine 3',5'-bisphosphate + Acyl-carrier protein (R01625, EC 2.7.8.7). Catalysed by holo-[acyl-carrier protein] synthase: ABE65_001175.
- alpha-D-Glucose <=> alpha-D-Glucose 6-phosphate. ATP + alpha-D-Glucose <=> ADP + alpha-D-Glucose 6-phosphate (R01786, EC 2.7.1.2). Catalysed by glucokinase: ABE65_014035.
- N-Acetylornithine <=> N-Acetyl-L-glutamate 5-semialdehyde. N-Acetylornithine + 2-Oxoglutarate <=> N-Acetyl-L-glutamate 5-semialdehyde + L-Glutamate (R02283, EC 2.6.1.11). Catalysed by acetylornithine/N-succinyldiaminopimelate aminotransferase: ABE65_016575.
- Prunasin <=> Mandelonitrile. Prunasin + H2O <=> Mandelonitrile + D-Glucose (R02558, EC 3.2.1.21). Catalysed by beta-glucosidase: ABE65_018450; beta-glucosidase: ABE65_001745.
- N6-Acetyl-LL-2,6-diaminoheptanedioate <=> LL-2,6-Diaminoheptanedioate. N6-Acetyl-LL-2,6-diaminoheptanedioate + H2O <=> Acetate + LL-2,6-Diaminoheptanedioate (R02733, EC 3.5.1.47). Catalysed by N-acetyldiaminopimelate deacetylase: ABE65_007780.
- Prunasin <=> Amygdalin. Prunasin + D-Glucose <=> Amygdalin + H2O (R02985, EC 3.2.1.21). Catalysed by beta-glucosidase: ABE65_018450; beta-glucosidase: ABE65_001745.
- (S)-3-Hydroxybutanoyl-CoA <=> Crotonoyl-CoA. (S)-3-Hydroxybutanoyl-CoA <=> Crotonoyl-CoA + H2O (R03026, EC 4.2.1.150, 4.2.1.17). Catalysed by enoyl-CoA hydratase: ABE65_003795; short-chain-enoyl-CoA hydratase: ABE65_003820.
- (S)-2-Methylbutanoyl-CoA <=> 2-Methylbut-2-enoyl-CoA. (S)-2-Methylbutanoyl-CoA + Acceptor <=> 2-Methylbut-2-enoyl-CoA + Reduced acceptor (R03172, EC 1.3.8.1). Catalysed by butyryl-CoA dehydrogenase: ABE65_020280.
- Links (S)-2-Methylbutanoyl-CoA and CoA. (S)-2-Methylbutanoyl-CoA + Enzyme N6-(dihydrolipoyl)lysine <=> CoA + [Dihydrolipoyllysine-residue (2-methylpropanoyl)transferase] S-(2-methylbutanoyl)dihydrolipoyllysine (R03174, EC 2.3.1.168). Catalysed by 2-oxoisovalerate dehydrogenase E2 component (dihydrolipoyl transacylase): ABE65_003880, ABE65_013700.
- 5-Phosphoribosylamine <=> 5'-Phosphoribosylglycinamide. ATP + 5-Phosphoribosylamine + Glycine <=> ADP + Orthophosphate + 5'-Phosphoribosylglycinamide (R04144, EC 6.3.4.13). Catalysed by phosphoribosylamine---glycine ligase: ABE65_001405.
- 5'-Phosphoribosylglycinamide <=> 5'-Phosphoribosyl-N-formylglycinamide. 10-Formyltetrahydrofolate + 5'-Phosphoribosylglycinamide <=> Tetrahydrofolate + 5'-Phosphoribosyl-N-formylglycinamide (R04325, EC 2.1.2.2). Catalysed by phosphoribosylglycinamide formyltransferase 1: ABE65_001395.
- 5'-Phosphoribosyl-N-formylglycinamide <=> 2-(Formamido)-N1-(5'-phosphoribosyl)acetamidine. ATP + 5'-Phosphoribosyl-N-formylglycinamide + L-Glutamine + H2O <=> ADP + Orthophosphate + 2-(Formamido)-N1-(5'-phosphoribosyl)acetamidine + L-Glutamate (R04463, EC 6.3.5.3). Catalysed by phosphoribosylformylglycinamidine synthase subunit PurS: ABE65_001370; phosphoribosylformylglycinamidine synthase subunit PurQ / glutaminase: ABE65_001375; phosphoribosylformylglycinamidine synthase subunit PurL: ABE65_001380.
- 2-(Formamido)-N1-(5'-phosphoribosyl)acetamidine <=> Aminoimidazole ribotide. ATP + 2-(Formamido)-N1-(5'-phosphoribosyl)acetamidine <=> ADP + Orthophosphate + Aminoimidazole ribotide (R04208, EC 6.3.3.1). Catalysed by phosphoribosylformylglycinamidine cyclo-ligase: ABE65_001390.
- Aminoimidazole ribotide <=> 5-Carboxyamino-1-(5-phospho-D-ribosyl)imidazole. ATP + Aminoimidazole ribotide + HCO3- <=> ADP + Orthophosphate + 5-Carboxyamino-1-(5-phospho-D-ribosyl)imidazole (R07404, EC 6.3.4.18). Catalysed by 5-(carboxyamino)imidazole ribonucleotide synthase: ABE65_001355.
- 5-Carboxyamino-1-(5-phospho-D-ribosyl)imidazole <=> 1-(5-Phospho-D-ribosyl)-5-amino-4-imidazolecarboxylate (R07405, EC 5.4.99.18). Catalysed by 5-(carboxyamino)imidazole ribonucleotide mutase: ABE65_001350.
- 1-(5-Phospho-D-ribosyl)-5-amino-4-imidazolecarboxylate <=> 1-(5'-Phosphoribosyl)-5-amino-4-(N-succinocarboxamide)-imidazole. ATP + 1-(5-Phospho-D-ribosyl)-5-amino-4-imidazolecarboxylate + L-Aspartate <=> ADP + Orthophosphate + 1-(5'-Phosphoribosyl)-5-amino-4-(N-succinocarboxamide)-imidazole (R04591, EC 6.3.2.6). Catalysed by phosphoribosylaminoimidazole-succinocarboxamide synthase: ABE65_001365.
- 1-(5'-Phosphoribosyl)-5-amino-4-(N-succinocarboxamide)-imidazole <=> 1-(5'-Phosphoribosyl)-5-amino-4-imidazolecarboxamide. 1-(5'-Phosphoribosyl)-5-amino-4-(N-succinocarboxamide)-imidazole <=> Fumarate + 1-(5'-Phosphoribosyl)-5-amino-4-imidazolecarboxamide (R04559, EC 4.3.2.2). Catalysed by adenylosuccinate lyase: ABE65_001360.
- 1-(5'-Phosphoribosyl)-5-amino-4-imidazolecarboxamide <=> 1-(5'-Phosphoribosyl)-5-formamido-4-imidazolecarboxamide. 10-Formyltetrahydrofolate + 1-(5'-Phosphoribosyl)-5-amino-4-imidazolecarboxamide <=> Tetrahydrofolate + 1-(5'-Phosphoribosyl)-5-formamido-4-imidazolecarboxamide (R04560, EC 2.1.2.3). Catalysed by phosphoribosylaminoimidazolecarboxamide formyltransferase / IMP cyclohydrolase: purH.
- (2S,3S)-3-Hydroxy-2-methylbutanoyl-CoA <=> 2-Methylbut-2-enoyl-CoA. (2S,3S)-3-Hydroxy-2-methylbutanoyl-CoA <=> 2-Methylbut-2-enoyl-CoA + H2O (R04204, EC 4.2.1.17). Catalysed by enoyl-CoA hydratase: ABE65_003795.
- N6-Acetyl-LL-2,6-diaminoheptanedioate <=> N-Acetyl-L-2-amino-6-oxopimelate. N6-Acetyl-LL-2,6-diaminoheptanedioate + 2-Oxoglutarate <=> N-Acetyl-L-2-amino-6-oxopimelate + L-Glutamate (R04467, EC 2.6.1.-). Catalysed by aminotransferase: ABE65_009335.
- 2-Octaprenyl-6-methoxy-1,4-benzoquinone <=> 2-Octaprenyl-3-methyl-6-methoxy-1,4-benzoquinone. 2-Octaprenyl-6-methoxy-1,4-benzoquinone + S-Adenosyl-L-methionine <=> 2-Octaprenyl-3-methyl-6-methoxy-1,4-benzoquinone + S-Adenosyl-L-homocysteine (R04990). Catalysed by demethylmenaquinone methyltransferase / 2-methoxy-6-polyprenyl-1,4-benzoquinol methylase: ABE65_013120.
- UDP-glucose <=> D-Glucose 1-phosphate. UTP + D-Glucose 1-phosphate <=> Diphosphate + UDP-glucose (R00289, EC 2.7.7.9). Catalysed by UTP--glucose-1-phosphate uridylyltransferase: ABE65_018165, ABE65_019165.
- D-Fructose <=> D-Fructose 6-phosphate. ATP + D-Fructose <=> ADP + D-Fructose 6-phosphate (R00760, EC 2.7.1.4). Catalysed by fructokinase: ABE65_011340, ABE65_018520, ABE65_018625, ABE65_020705.
- Sucrose <=> D-Fructose. Sucrose + H2O <=> D-Fructose + D-Glucose (R00801, EC 3.2.1.20, 3.2.1.26). Catalysed by alpha-glucosidase: ABE65_020740; beta-fructofuranosidase: ABE65_018630.
- (S)-3-Methyl-2-oxopentanoic acid + Enzyme N6-(lipoyl)lysine <=> [Dihydrolipoyllysine-residue (2-methylpropanoyl)transferase] S-(2-methylbutanoyl)dihydrolipoyllysine + CO2 (R04225, EC 1.2.4.4). Catalysed by 2-oxoisovalerate dehydrogenase E1 component subunit alpha: ABE65_003870, ABE65_013710; 2-oxoisovalerate dehydrogenase E1 component subunit beta: ABE65_003875, ABE65_013705.
- Enzyme N6-(dihydrolipoyl)lysine + NAD+ <=> Enzyme N6-(lipoyl)lysine + NADH + H+ (R07618, EC 1.8.1.4). Catalysed by dihydrolipoyl dehydrogenase: ABE65_003885, ABE65_007845, ABE65_013715.

Other genes on the map
- ABE65_010735: nitric oxide synthase [K00491; EC 1.14.14.47]
- ABE65_008455: phosphate acyltransferase [K03621; EC 2.3.1.274]

Name of this pathway: Biosynthesis of secondary metabolites - Fictibacillus phosphorivorans
KEGG pathway fpn01110

Modules complete in this genome
- Valine/isoleucine biosynthesis, pyruvate => valine / 2-oxobutanoate => isoleucine (M00019)
- Cysteine biosynthesis, serine => cysteine (M00021)
- Shikimate pathway, phosphoenolpyruvate + erythrose-4P => chorismate (M00022)
- Riboflavin biosynthesis, plants and bacteria, GTP => riboflavin/FMN/FAD (M00125)
- C10-C20 isoprenoid biosynthesis, bacteria (M00364)
- Histidine biosynthesis, PRPP => histidine (M00026)
- Glyoxylate cycle (M00012)
- Pantothenate biosynthesis, valine/L-aspartate => pantothenate (M00119)
- Threonine biosynthesis, aspartate => homoserine => threonine (M00018)
- C5 isoprenoid biosynthesis, non-mevalonate pathway (M00096)
- Leucine biosynthesis, 2-oxoisovalerate => 2-oxoisocaproate (M00432)
- Siroheme biosynthesis, glutamyl-tRNA => siroheme (M00846)

Related pathways
- Glycolysis / Gluconeogenesis; Citrate cycle (TCA cycle); Pentose phosphate pathway; Ascorbate and aldarate metabolism; Ubiquinone and other terpenoid-quinone biosynthesis; Arginine biosynthesis; Purine metabolism; Alanine, aspartate and glutamate metabolism; Glycine, serine and threonine metabolism; Monobactam biosynthesis; Cysteine and methionine metabolism; Valine, leucine and isoleucine degradation; Valine, leucine and isoleucine biosynthesis; Lysine biosynthesis; Penicillin and cephalosporin biosynthesis; Carbapenem biosynthesis; Histidine metabolism; Tryptophan metabolism; Phenylalanine, tyrosine and tryptophan biosynthesis; Novobiocin biosynthesis; Cyanoamino acid metabolism; Starch and sucrose metabolism; Streptomycin biosynthesis; Glycerophospholipid metabolism; alpha-Linolenic acid metabolism; Glyoxylate and dicarboxylate metabolism; Butanoate metabolism; Riboflavin metabolism; Pantothenate and CoA biosynthesis; Porphyrin metabolism; Terpenoid backbone biosynthesis; Carotenoid biosynthesis; Biosynthesis of various plant secondary metabolites
